AGORA2 Acinetobacter baumannii AB TG19617: Lysine metabolism
Organism: Acinetobacter baumannii AB TG19617
11 reactions and 15 genes.

1. 4-hydroxy-tetrahydrodipicolinate synthase
   L-Aspartate 4-semialdehyde + Pyruvate <=> 4-hydroxy-tetrahydrodipicolinate + H2O + H+  (cytosol)
   Genes: 1221273.3.1035.peg or 1221273.3.1507.peg or 1221273.3.3599.peg

2. 4-hydroxy-tetrahydrodipicolinate reductase
   4-hydroxy-tetrahydrodipicolinate + H+ + NADH <=> H2O + NAD+ + 2,3,4,5-Tetrahydrodipicolinate  (cytosol)
   Genes: 1221273.3.1484.peg

3. L,L-diaminopimelate aminotransferase, EC 2.6.1.83
   LL-2,6-Diaminoheptanedioate + 2-Oxoglutarate <=> L-glutamate + H2O + H+ + 2,3,4,5-Tetrahydrodipicolinate  (cytosol)
   Genes: 1221273.3.2531.peg

4. Acetyl-L,L-diaminopimelate aminotransferase, EC 2.6.1.-
   2-Oxoglutarate + N6-Acetyl-LL-2,6-diaminoheptanedioate <=> N Acetyl L 2 amino 6 oxopimelate + L-glutamate  (cytosol)
   Genes: 1221273.3.3083.peg

5. succinyldiaminopimelate transaminase, EC 2.6.1.17
   2-Oxoglutarate + N-Succinyl-LL-2,6-diaminoheptanedioate <=> L-glutamate + N-Succinyl-2-L-amino-6-oxoheptanedioate  (cytosol)
   Genes: 1221273.3.14_10.peg

6. tetrahydrodipicolinate succinylase, EC 2.3.1.117
   H2O + Succinyl-CoA + 2,3,4,5-Tetrahydrodipicolinate => CoA + N-Succinyl-2-L-amino-6-oxoheptanedioate  (cytosol)
   Genes: 1221273.3.3100.peg

7. N-acetyl-L,L-diaminopimelate deacetylase, EC 3.5.1.47
   H2O + N6-Acetyl-LL-2,6-diaminoheptanedioate <=> LL-2,6-Diaminoheptanedioate + Acetate  (cytosol)
   Genes: 1221273.3.3038_17.peg

8. diaminopimelate epimerase, EC 5.1.1.7
   LL-2,6-Diaminoheptanedioate <=> meso-2,6-Diaminoheptanedioate  (cytosol)
   Genes: B770_RS0115610

9. diaminopimelate decarboxylase, EC 4.1.1.20
   meso-2,6-Diaminoheptanedioate + H+ => CO2 + L-lysine  (cytosol)
   Genes: 1221273.3.1187_22.peg or 1221273.3.3316_21.peg or 1221273.3.3674_22.peg

10. Lysine 2,3-aminomutase (EC 5.4.3.2)
   L-lysine <=> (3S)-3,6-Diaminohexanoate  (cytosol)
   Genes: B770_RS0115030

11. succinyl-diaminopimelate desuccinylase, EC 3.5.1.18
   H2O + N-Succinyl-LL-2,6-diaminoheptanedioate => LL-2,6-Diaminoheptanedioate + Succinate  (cytosol)
   Genes: 1221273.3.3284.peg

Genes: 1221273.3.2531.peg, 1221273.3.1484.peg, 1221273.3.1035.peg, 1221273.3.1507.peg, 1221273.3.3599.peg, 1221273.3.3083.peg, 1221273.3.3038_17.peg, 1221273.3.1187_22.peg, 1221273.3.3316_21.peg, 1221273.3.3674_22.peg, B770_RS0115610, B770_RS0115030, 1221273.3.3284.peg, 1221273.3.14_10.peg, 1221273.3.3100.peg